3-chlorocatechol degradation I (ortho) in an organism or community that the file does not name
Subsystem of MAG9 (Sahak212/metabolic_models), a genome-scale metabolic model of an organism or community that the file does not name. It holds 3 reactions and 1 gene.

reaction | equation | compartment | EC | gene rule | PMID
rxn02141_c0: 3-oxoadipate:NAD+ oxidoreductase | H+ + NADH + Maleylacetate => NAD + 3-Oxoadipate | cytosol | 1.3.1.32 | contig_201_pilon_pilon_922838_921429 | -
rxn02142_c0: 3-oxoadipate:NADP+ oxidoreductase | H+ + NADPH + Maleylacetate => NADP + 3-Oxoadipate | cytosol | 1.3.1.32 | contig_201_pilon_pilon_922838_921429 | -
rxn16086_c0: maleylacetate reductase | H+ + NADH + 5-Methylmaleylacetate => NAD + 2-Methyl-3-oxoadipate | cytosol | 1.3.1.32 | contig_201_pilon_pilon_922838_921429 | -